Selenocompound metabolism in Staphylococcus epidermidis RP62A
Subsystem of 176279.9 (emmamglass/Bacterial_Pathogens_GENRE_Database), a genome-scale metabolic model of Staphylococcus epidermidis RP62A. It holds 9 reactions and 28 genes.
The model file names no subsystems; reactions are grouped by the subsystem or pathway that their identifiers have in BiGG, VMH, KEGG or MetaCyc, so a group may be only a fragment of its pathway.
The model names genes by KEGG entries, such as ser:SERP0498. These are probably homologs, not this organism's own genes.

- Selenocysteine + AH2 <-> L-Alanine + Selenide + A in the cytosol. CHLREDRAFT_179884 aminotransferase-like protein [SP:A8JGE3_CHLRE] (EC 4.4.1.16), encoded by cuj:CUL131002_1183c or ser:SERP0498 or rvi:RVIR1_05940.
- Selenite + 3 NADPH + 4 H+ <-> 3 H2O + 3 NADP + Selenide in the cytosol. Hydrogen selenide:NADP+ oxidoreductase (EC 1.8.1.-, 1.8.1.9), encoded by elm:ELI_0642 or sep:SE1168 or spsc:E2P86_13805 or mauu:NCTC10437_03774 or kyr:CVV65_01460 or tnr:Thena_0898 or ser:SERP0432 or lbo:LBWT_25140 or tfa:BW733_11380 or sphz:E3D81_00260.
- H2O + ATP + Selenide <-> Selenophosphate + Phosphate + AMP + H+ in the cytosol. Selenide,Water Dikinase (EC 2.7.9.3), encoded by rhp:LPB142_13560.
- Selenate + ATP <-> Adenylylselenate + PPi in the cytosol. ATP:selenate adenylyltransferase (EC 2.7.7.4), encoded by ser:SERP2186 or aoz:HUE56_19560 or pmob:HG718_01310 or nwi:Nwi_2764 or aeh:Mlg_1260 or fer:FNB15_04195 or pgz:C2E15_16770.
- Methylselenic acid + 2 NADPH + 3 H+ <-> Methaneselenol + 2 H2O + 2 NADP in the cytosol. methaneselenol:NADP+ oxidoreductase (EC 1.8.1.9), encoded by elm:ELI_0642 or sep:SE1168 or spsc:E2P86_13805 or mauu:NCTC10437_03774 or kyr:CVV65_01460 or tnr:Thena_0898 or ser:SERP0432 or lbo:LBWT_25140 or tfa:BW733_11380 or sphz:E3D81_00260.
- O-Phosphorylhomoserine + Selenocysteine <-> Phosphate + Selenocystathionine in the cytosol. O-phosphorylhomoserine phosphate-lyase (adding selenocysteine) (EC 2.5.1.48), encoded by ser:SERP0037.
- Selenocystathionine + H2O <-> NH3 + Pyruvate + Selenohomocysteine in the cytosol. Selenocystathionine L-homocysteine-lyase (deaminating) (EC 4.4.1.8), encoded by fpe:Ferpe_0257 or ser:SERP0036.
- 5-Methyltetrahydropteroyltri-L-glutamate + Selenohomocysteine <-> Tetrahydropteroyltri-L-glutamate + Selenomethionine in the cytosol. 5-methyltetrahydropteroyltri-L-glutamate:L-selenohomocysteine Se-methyltransferase (EC 2.1.1.13, 2.1.1.14), encoded by daa:AKL17_2636 or ser:SERP0034 or sagr:SAIL_20510.
- ATP + 2 H+ + Selenomethionine + tRNA(Met) <-> Selenomethionyl-tRNA(Met) + PPi + AMP in the cytosol. Selenomethionine:tRNAMet ligase (AMP-forming) (EC 6.1.1.10), encoded by ser:SERP0128.